glycogen degradation I in an organism or community that the file does not name
Subsystem of SRR22360836_bin.2 (ParkinsonLab/Chicken_microbiome), a genome-scale metabolic model of an organism or community that the file does not name. It holds 12 reactions and 3 genes.

1. D-Ribose 1,5-phosphomutase (rxn00778_c0), EC 5.4.2.2, 2.7.5.1
   Ribose 1-phosphate <-> ribose-5-phosphate  (cytosol)
   Genes: k141_3305_7576_9138

2. alpha-D-Hexose 1-phosphate 1,6-phosphomutase (rxn02379_c0), EC 5.4.2.2, 2.7.5.1
   alpha-D-Hexose 1-phosphate <-> alpha-D-Hexose 6-phosphate  (cytosol)
   Genes: k141_3305_7576_9138

3. 1,4-alpha-D-Glucan:orthophosphate alpha-D-glucosyltransferase (rxn06096_c0), EC 2.4.1.1
   Phosphate + Starch -> Glucose-1-phosphate + Amylose  (cytosol)
   Genes: k141_74990_1456_3378

4. alpha-D-Glucose 1-phosphate 1,6-phosphomutase (rxn00704_c0), EC 5.4.2.2, 2.7.5.1
   Glucose-1-phosphate <-> D-glucose-6-phosphate  (cytosol)
   Genes: k141_3305_7576_9138

5. glycogen phosphorylase (rxn10363_c0), EC 2.4.1.1
   Phosphate + branching glycogen <-> Glucose-1-phosphate + glycogen(n-1)branch  (cytosol)
   Genes: k141_74990_1456_3378

6. alpha-D-glucose 1,6-phosphomutase (rxn12204_c0), EC 5.4.2.2, 2.7.5.1
   Glucose-1-phosphate <-> beta-D-Glucose 6-phosphate  (cytosol)
   Genes: k141_3305_7576_9138

7. Amylomaltase (maltotriose) (rxn08126_c0), EC 3.2.1.33, 2.4.1.25, 2.4.1.3
   Maltose + Amylotriose <-> D-Glucose + Maltotetraose  (cytosol)
   Genes: k141_36243_4040_6028

8. Amylomaltase (maltotetraose) (rxn08127_c0), EC 3.2.1.33, 2.4.1.25, 2.4.1.3
   Maltose + Maltotetraose <-> D-Glucose + Maltopentaose  (cytosol)
   Genes: k141_36243_4040_6028

9. Amylomaltase (maltopentaose) (rxn08128_c0), EC 3.2.1.33, 2.4.1.25, 2.4.1.3
   Maltose + Maltopentaose <-> D-Glucose + Maltohexaose  (cytosol)
   Genes: k141_36243_4040_6028

10. Amylomaltase (maltohexaose) (rxn08129_c0), EC 3.2.1.33, 2.4.1.25, 2.4.1.3
   Maltose + Maltohexaose <-> D-Glucose + Maltoheptaose  (cytosol)
   Genes: k141_36243_4040_6028

11. D-Ribose 1,5-phosphomutase (rxn15115_c0), EC 5.4.2.2, 2.7.5.1
   Ribose 1-phosphate <-> alpha-D-Ribose 5-phosphate  (cytosol)
   Genes: k141_3305_7576_9138

12. R06185 (rxn15594_c0), EC 2.4.1.1
   Phosphate + Dextrin -> Glucose-1-phosphate + Amylose  (cytosol)
   Genes: k141_74990_1456_3378